A KEGG organism pathway
Organism: Calothrix sp. NIES-3974 (Prokaryotes > Bacteria > Cyanobacteriota > Calothrix)
The steps and any description are KEGG's general ones. This genome's genes are matched to them by orthology.

Reaction sequence 1 (genes listed for only part of it)
1) L-Glutamate => 4-Aminobutanoate. Reaction R00261. No gene is listed for this step.
2) 4-Aminobutanoate <=> Succinate semialdehyde. 4-Aminobutanoate + 2-Oxoglutarate <=> Succinate semialdehyde + L-Glutamate (R01648, EC 2.6.1.19). Catalysed by 4-aminobutyrate aminotransferase: NIES3974_24600.
3) Succinate semialdehyde => Succinate. Succinate semialdehyde + NAD+ + H2O <=> Succinate + NADH + H+ (R00713, EC 1.2.1.16). Catalysed by succinate-semialdehyde dehydrogenase / glutarate-semialdehyde dehydrogenase: NIES3974_20270. Alternatively: Succinate semialdehyde + NADP+ + H2O <=> Succinate + NADPH + H+ (R00714, EC 1.2.1.16, 1.2.1.79). Catalysed by succinate-semialdehyde dehydrogenase / glutarate-semialdehyde dehydrogenase: NIES3974_20270.

Further reactions
  Succinate <=> Fumarate. Quinone + Succinate <=> Hydroquinone + Fumarate (R02164, EC 1.3.5.1). Catalysed by succinate dehydrogenase flavoprotein subunit: NIES3974_01330; succinate dehydrogenase iron-sulfur subunit: NIES3974_11930; succinate dehydrogenase cytochrome b subunit: NIES3974_26310.
  Pyruvate => Acetyl-CoA. Acetyl-CoA + Formate <=> CoA + Pyruvate (R00212, EC 2.3.1.54). Catalysed by formate C-acetyltransferase: NIES3974_16000.
  Pyruvate => (S)-2-Acetolactate. (S)-2-Acetolactate + CO2 <=> 2 Pyruvate (R00226, EC 2.2.1.6). Catalysed by acetolactate synthase I/II/III large subunit: NIES3974_31630, NIES3974_40990; acetolactate synthase I/III small subunit: NIES3974_35600.
  Pyruvate => Acetyl-CoA. 2 Reduced ferredoxin + Acetyl-CoA + CO2 + 2 H+ <=> 2 Oxidized ferredoxin + Pyruvate + CoA (R01196, EC 1.2.7.1). Catalysed by pyruvate-ferredoxin/flavodoxin oxidoreductase: NIES3974_41690.
  Butanal => Butanoyl-CoA. Butanal + CoA + NAD+ <=> Butanoyl-CoA + NADH + H+ (R01172, EC 1.2.1.10). Catalysed by acetaldehyde dehydrogenase / alcohol dehydrogenase: NIES3974_05410.

This pathway is Butanoate metabolism - Calothrix sp. NIES-3974.
KEGG pathway cals00650
Class: Metabolism > Carbohydrate metabolism
